One subsystem of AGORA2 Salmonella enterica subsp salamae str 3588 07, a genome-scale metabolic model of Salmonella enterica subsp salamae str 3588 07, version 2.01: 6 reactions and 4 genes.

1. UDP-apiose:apigenin 7-O-beta-D-glucoside 2-O-beta-D-apiofuranosyltransferase
   Apigenin 7-O-beta-D-glucoside + UDP-apiose <=> Apigenin 7-O-[beta-D-apiosyl-(1->2)-beta-D-glucoside] + proton + UDP  (cytosol)
   Genes: SASAL_RS05705

2. arabinotriose arabinosidase, periplasmatic
   Arabinotriose + 2 Water => 3 L-arabinose  (periplasm)

3. ATP:L-arabinose 1-phosphotransferase
   L-arabinose + ATP <=> ADP + beta-L-Arabinose 1-phosphate  (cytosol)
   Genes: WP_000143952.1 or SASAL_RS10655

4. a-galactosidase (melibiose), EC 3.2.1.22
   Water + Melibiose => D-Galactose + D-glucose  (cytosol)
   Genes: SASAL_RS09395

5. a-galactosidase (stachyose), EC 3.2.1.22
   Water + Stachyose <=> D-Galactose + Raffinose  (cytosol)
   Genes: SASAL_RS09395

6. Raffinose galactohydrolase, EC 3.2.1.22
   Water + Raffinose => D-Galactose + Sucrose  (cytosol)
   Genes: SASAL_RS09395

Genes: SASAL_RS05705, WP_000143952.1, SASAL_RS10655, SASAL_RS09395

Subsystem: Plant polysaccharide degradation